Pathway: Sulfur cycle - Leptolyngbya sp. PCC 7376
KEGG pathway lep01320
Organism: Leptolyngbya sp. PCC 7376 (Prokaryotes > Bacteria > Cyanobacteriota > Picosynechococcus)
The steps and any description are KEGG's general ones. This genome's genes are matched to them by orthology.
Class: Pathway map

Sulfur is one of the six most common chemical elements CHNOPS that constitute living organisms. This map shows a biogeochemical cycle of sulfur compounds and how different microorganisms are responsible for chemical transformations under different environments including atmospheric, hydrospheric and lithospheric environments. Details of chemical reactions and responsible enzymes are shown in map00920 for Sulfur metabolism. Here chemical transformations are represented by KEGG modules, including sulfur reduction from elemental sulfur to hydrogen sulfide by sulfur-reducing bacteria and archaea, sulfide oxidation from hydrogen sulfide to elemental sulfur by sulfur-oxidizing phototrophs, sulfur oxidataion from thiosulfate to sulfate by sulfur-oxidizing chemotrophs, dissimilatory sulfate reduction by sulfate-reducing bacteria and archaea, and assimilatory sulfate reduction by both prokaryotes and eukaryotes excluding animals.

Assimilatory sulfate reduction, sulfate => H2S (module M00176, complete in this genome):
1) Sulfate => Adenylyl sulfate. ATP + Sulfate <=> Diphosphate + Adenylyl sulfate (R00529, EC 2.7.7.4). Catalysed by sulfate adenylyltransferase: Lepto7376_1987.
2) Adenylyl sulfate => 3'-Phosphoadenylyl sulfate. ATP + Adenylyl sulfate <=> ADP + 3'-Phosphoadenylyl sulfate (R00509, EC 2.7.1.25). Catalysed by adenylylsulfate kinase: Lepto7376_4223.
3) 3'-Phosphoadenylyl sulfate => Sulfite. Thioredoxin + 3'-Phosphoadenylyl sulfate <=> Thioredoxin disulfide + Sulfite + Adenosine 3',5'-bisphosphate (R02021, EC 1.8.4.8). Catalysed by phosphoadenosine phosphosulfate reductase: Lepto7376_2881.
4) Sulfite => Hydrogen sulfide. Hydrogen sulfide + 6 Oxidized ferredoxin + 3 H2O <=> Sulfite + 6 Reduced ferredoxin + 6 H+ (R00859, EC 1.8.7.1). Catalysed by sulfite reductase (ferredoxin): Lepto7376_3857.

Further reactions:
  Hydrogen sulfide => L-Cysteine. O-Acetyl-L-serine + Hydrogen sulfide <=> L-Cysteine + Acetate (R00897, EC 2.5.1.47). Catalysed by cysteine synthase: Lepto7376_0280, Lepto7376_2795.

Modules complete in this genome:
  Cysteine biosynthesis, serine => cysteine (M00021)
  Assimilatory sulfate reduction, sulfate => H2S (M00176)
